Phenylalanine, tyrosine and tryptophan biosynthesis in Butyrivibrio fibrisolvens
Subsystem of 831.0 (lanl/friendlyNets), a genome-scale metabolic model of Butyrivibrio fibrisolvens. It holds 18 reactions and 16 genes.
The model file names no subsystems; reactions are grouped by the subsystem or pathway that their identifiers have in BiGG, VMH, KEGG or MetaCyc, so a group may be only a fragment of its pathway.

1. Phosphoenolpyruvate:D-erythrose-4-phosphate C-(1-carboxyvinyl)transferase (phosphate hydrolysing, 2-carboxy-2-oxoethyl-forming), EC 2.5.1.54, 4.1.2.15
   H2O + Phosphoenolpyruvate + D-Erythrose4-phosphate -> Phosphate + DAHP  (cytosol)
   Genes: WP_110073227.1

2. 2-Dehydro-3-deoxy-D-arabino-heptonate 7-phosphate phosphate-lyase (cyclyzing), EC 4.2.3.4
   DAHP -> 5-Dehydroquinate + Phosphate  (cytosol)
   Genes: WP_110073580.1

3. 3-Dehydroquinate hydro-lyase, EC 4.2.1.10
   5-Dehydroquinate -> 3-Dehydroshikimate + H2O  (cytosol)
   Genes: WP_022752654.1

4. Shikimate:NADP+ 3-oxidoreductase, EC 1.1.1.25, 1.1.1.282
   NADPH + H+ + 3-Dehydroshikimate -> NADP + Shikimate  (cytosol)

5. ATP:shikimate 3-phosphotransferase, EC 2.7.1.71
   Shikimate + ATP -> 3-phosphoshikimate + ADP + H+  (cytosol)
   Genes: WP_242994388.1 or WP_110073098.1

6. Phosphoenolpyruvate:3-phosphoshikimate 5-O-(1-carboxyvinyl)-transferase, EC 2.5.1.19
   Phosphoenolpyruvate + 3-phosphoshikimate <-> Phosphate + 5-O--1-Carboxyvinyl-3-phosphoshikimate  (cytosol)
   Genes: WP_110073186.1

7. 5-O-(1-Carboxyvinyl)-3-phosphoshikimate phosphate-lyase (chorismate-forming), EC 4.2.3.5
   5-O--1-Carboxyvinyl-3-phosphoshikimate -> Phosphate + Chorismate  (cytosol)
   Genes: WP_110073785.1

8. Chorismate pyruvate-lyase (amino-accepting), EC 4.1.3.27
   Chorismate + L-Glutamine -> Anthranilate + Pyruvate + L-Glutamate + H+  (cytosol)
   Genes: WP_110073236.1 and WP_022757879.1

9. N-(5-Phospho-D-ribosyl)anthranilate:pyrophosphate phosphoribosyl-transferase, EC 2.4.2.18
   Anthranilate + PRPP -> PPi + H+ + N-5-phosphoribosyl-anthranilate  (cytosol)
   Genes: WP_110072385.1

10. N-(5-Phospho-beta-D-ribosyl)anthranilate ketol-isomerase, EC 5.3.1.24
   N-5-phosphoribosyl-anthranilate <-> 1-(2-carboxyphenylamino)-1-deoxyribulose 5-phosphate  (cytosol)
   Genes: WP_192575513.1

11. 1-(2-Carboxyphenylamino)-1-deoxy-D-ribulose-5-phosphate carboxy-lyase(cyclizing), EC 4.1.1.48
   H+ + 1-(2-carboxyphenylamino)-1-deoxyribulose 5-phosphate -> H2O + CO2 + Indoleglycerol phosphate  (cytosol)
   Genes: WP_110072386.1

12. (1S,2R)-1-C-(indol-3-yl)glycerol 3-phosphate D-glyceraldehyde-3-phosphate-lyase, EC 4.1.2.8, 4.2.1.20
   Indoleglycerol phosphate <-> Glyceraldehyde3-phosphate + indol  (cytosol)
   Genes: WP_092045914.1 and WP_027205145.1

13. L-serine hydro-lyase (adding indole; L-tryptophan-forming), EC 4.2.1.122, 4.2.1.20
   L-Serine + indol -> L-Tryptophan + H2O  (cytosol)
   Genes: WP_092045914.1 and WP_027205145.1

14. Chorismate pyruvatemutase, EC 5.4.99.5
   Chorismate -> Prephenate  (cytosol)
   Genes: WP_022757885.1 or WP_022757885.1

15. Prephenate:NAD+ oxidoreductase(decarboxylating), EC 1.3.1.12
   Prephenate + NAD -> p-hydroxyphenylpyruvate + NADH + CO2  (cytosol)
   Genes: WP_110073187.1 or WP_110073186.1

16. Prephenate:NADP+ oxidoreductase(decarboxylating), EC 1.3.1.13
   NADP + Prephenate -> NADPH + CO2 + p-hydroxyphenylpyruvate  (cytosol)
   Genes: WP_110073187.1

17. prephenate hydro-lyase (decarboxylating; phenylpyruvate-forming), EC 4.2.1.51, 4.2.1.91
   H+ + Prephenate -> Phenylpyruvate + H2O + CO2  (cytosol)
   Genes: WP_022757885.1 or WP_022757885.1

18. chorismate pyruvate-lyase (amino-accepting; anthranilate-forming), EC 4.1.3.27
   NH3 + Chorismate -> H2O + Pyruvate + H+ + Anthranilate  (cytosol)
   Genes: WP_110073236.1 and WP_022757879.1

Genes: WP_092045914.1, WP_027205145.1, WP_242994388.1, WP_110073098.1, WP_110073187.1, WP_110073186.1, WP_110073580.1, WP_110073236.1, WP_022757879.1, WP_022757885.1, WP_110073785.1, WP_192575513.1, WP_110072385.1, WP_022752654.1, WP_110073227.1, WP_110072386.1